One subsystem of Path2Models BMID000000142383, a genome-scale metabolic model of Halanaerobium praevalens (strain ATCC 33744 / DSM 2228 / GSL): 1 reaction and 1 gene.
The model assigns no subsystems; reactions are grouped by the KEGG pathway of their KEGG reaction, so a group may be only a fragment of its pathway. Arrows are two-way because the pipeline did not curate directions.

reaction | equation | compartment | EC | gene rule | PMID
5,6-Dihydrouracil amidohydrolase | H2O + 5,6-dihydrouracil <-> H(+) + N-carbamoyl-beta-alaninate | intracellular | 3.5.2.2 | Hprae_0217 | -

Subsystem: beta-Alanine metabolism